Lysine biosynthesis in an organism or community that the file does not name
Subsystem of PR_BF_Cellulose (itsamit/BovineGut), a genome-scale metabolic model of an organism or community that the file does not name. It holds 17 reactions and 9 genes.
The model file names no subsystems; reactions are grouped by the subsystem or pathway that their identifiers have in BiGG, VMH, KEGG or MetaCyc, so a group may be only a fragment of its pathway.

1. LL-2,6-Diaminoheptanedioate 2-epimerase, EC 5.1.1.7
   LL-2,6-Diaminopimelate <-> meso-2,6-Diaminopimelate  (c0bf)
   Genes: fig|6666666.1032887.peg.3865

2. meso-2,6-diaminoheptanedioate:NADP+ oxidoreductase (deaminating), EC 1.4.1.16
   H2O + NADP + meso-2,6-Diaminopimelate <-> NADPH + NH3 + H+ + L-2-Amino-6-oxopimelate  (c0bf)
   Genes: fig|6666666.1032887.peg.2692

3. rxn03012, EC 3.5.99.-
   L-2-Amino-6-oxopimelate <-> tetrahydrodipicolinate + H2O + H+  (c0bf)
   Genes: unknown gene

4. 2,3,4,5-tetrahydrodipicolinate:NAD+ 4-oxidoreductase, EC 1.17.1.8
   H2O + NAD + tetrahydrodipicolinate <-> NADH + H+ + (2S,4S)-4-Hydroxy-2,3,4,5-tetrahydrodipicolinate  (c0bf)

5. L-aspartate-4-semialdehyde hydro-lyase [adding pyruvate and cyclizing; (2S,4S)-4-hydroxy-2,3,4,5-tetrahydrodipicolinate-forming], EC 4.3.3.7
   Pyruvate + L-Aspartate4-semialdehyde <-> (2S,4S)-4-Hydroxy-2,3,4,5-tetrahydrodipicolinate + H2O + H+  (c0bf)

6. meso 2 6 diaminoheptanedioate carboxy lyase L lysine forming, EC 4.1.1.20
   H+ + meso-2,6-Diaminopimelate -> CO2 + L-Lysine  (c0bf)
   Genes: fig|6666666.1032887.peg.920 or fig|6666666.1032887.peg.3898

7. UDP N acetylmuramoyl L alanyl D glutamate L meso 2 6 diaminoheptanedioate gamma ligase ADP forming, EC 6.3.2.13
   UDP-N-acetylmuramoyl-L-alanyl-D-glutamate + meso-2,6-Diaminopimelate + ATP -> ADP + UDP-N-acetylmuramoyl-L-alanyl-D-gamma-glutamyl-meso-2-6-diaminopimelate + H+ + Phosphate  (c0bf)
   Genes: unknown gene

8. UDP N acetylmuramoyl L alanyl D glutamyl meso 2 6 diaminoheptanedioate D alanyl D alanine ligaseADP forming, EC 6.3.2.10, 6.3.2.15
   UDP-N-acetylmuramoyl-L-alanyl-D-gamma-glutamyl-meso-2-6-diaminopimelate + Ala-Ala + ATP -> H+ + Phosphate + ADP + UDP-N-acetylmuramoyl-L-alanyl-D-glutamyl-6-carboxy-L-lysyl-D-alanyl- D-alanine  (c0bf)
   Genes: unknown gene

9. LL-2,6-diaminoheptanedioate:2-oxoglutarate aminotransferase, EC 2.6.1.83
   2-Oxoglutarate + LL-2,6-Diaminopimelate -> H2O + L-Glutamate + H+ + tetrahydrodipicolinate  (c0bf)
   Genes: fig|6666666.1032887.peg.1677

10. LL-2,6-Diaminoheptanedioate 2-epimerase, EC 5.1.1.7
   LL-2,6-Diaminopimelate <-> meso-2,6-Diaminopimelate  (c0pr)
   Genes: fig|6666666.670881.peg.2059

11. meso-2,6-diaminoheptanedioate:NADP+ oxidoreductase (deaminating), EC 1.4.1.16
   H2O + NADP + meso-2,6-Diaminopimelate <-> NADPH + NH3 + H+ + L-2-Amino-6-oxopimelate  (c0pr)
   Genes: fig|6666666.670881.peg.2153

12. rxn03012, EC 3.5.99.-
   L-2-Amino-6-oxopimelate <-> tetrahydrodipicolinate + H2O + H+  (c0pr)
   Genes: unknown gene

13. meso 2 6 diaminoheptanedioate carboxy lyase L lysine forming, EC 4.1.1.20
   H+ + meso-2,6-Diaminopimelate <-> CO2 + L-Lysine  (c0pr)
   Genes: fig|6666666.670881.peg.487

14. UDP N acetylmuramoyl L alanyl D glutamate L meso 2 6 diaminoheptanedioate gamma ligase ADP forming, EC 6.3.2.13
   UDP-N-acetylmuramoyl-L-alanyl-D-glutamate + meso-2,6-Diaminopimelate + ATP -> UDP-N-acetylmuramoyl-L-alanyl-D-gamma-glutamyl-meso-2-6-diaminopimelate + Phosphate + H+ + ADP  (c0pr)
   Genes: unknown gene

15. UDP N acetylmuramoyl L alanyl D glutamyl meso 2 6 diaminoheptanedioate D alanyl D alanine ligaseADP forming, EC 6.3.2.10, 6.3.2.15
   UDP-N-acetylmuramoyl-L-alanyl-D-gamma-glutamyl-meso-2-6-diaminopimelate + Ala-Ala + ATP -> Phosphate + ADP + UDP-N-acetylmuramoyl-L-alanyl-D-glutamyl-6-carboxy-L-lysyl-D-alanyl- D-alanine + H+  (c0pr)
   Genes: unknown gene

16. LL-2,6-diaminoheptanedioate:2-oxoglutarate aminotransferase, EC 2.6.1.83
   2-Oxoglutarate + LL-2,6-Diaminopimelate -> H2O + L-Glutamate + H+ + tetrahydrodipicolinate  (c0pr)
   Genes: fig|6666666.670881.peg.2078

17. 2,3,4,5-Tetrahydrodipicolinate:NADP+ oxidoreductase, EC 1.3.1.26
   Dihydrodipicolinate + NADPH + H+ -> tetrahydrodipicolinate + NADP  (c0pr)
   Genes: unknown gene

Genes: fig|6666666.1032887.peg.3865, fig|6666666.1032887.peg.2692, fig|6666666.1032887.peg.920, fig|6666666.1032887.peg.3898, fig|6666666.1032887.peg.1677, fig|6666666.670881.peg.2059, fig|6666666.670881.peg.2153, fig|6666666.670881.peg.487, fig|6666666.670881.peg.2078